One subsystem of Leuconostoc mesenteroides strain LK-151 (Tjmoutinho/Lactobacillus), a genome-scale metabolic model of Leuconostoc mesenteroides: 95 reactions and 76 genes.
The model file names no subsystems; reactions are grouped by the subsystem or pathway that their identifiers have in BiGG, VMH, KEGG or MetaCyc, so a group may be only a fragment of its pathway.

- 2 H+ [cytosol] + H2 [cytosol] + Ubiquinone-8 [cytosol] -> 2 H+ [extracellular] + Ubiquinol-8 [cytosol]. hydrogenase (ubiquinone-8: 2 protons) (EC 1.18.99.1), encoded by 1245__SBML_DOT0SBML_DOT__peg_._752.
- H2O [cytosol] + ATP [cytosol] + L-methionine R-oxide [extracellular] -> ADP [cytosol] + Phosphate [cytosol] + H+ [cytosol] + L-methionine R-oxide [cytosol]. L-methionine R-oxide transport via ABC system, encoded by (1245__SBML_DOT0SBML_DOT__peg_._341 or 1245__SBML_DOT0SBML_DOT__peg_._621 or 1245__SBML_DOT0SBML_DOT__peg_._622) and 1245__SBML_DOT0SBML_DOT__peg_._618.
- H2O [cytosol] + ATP [cytosol] + Pb [cytosol] -> ADP [cytosol] + Phosphate [cytosol] + H+ [cytosol] + Pb [extracellular]. Lead (Pb+2) ABC transporter, encoded by 1245__SBML_DOT0SBML_DOT__peg_._270.
- H2O [cytosol] + ATP [cytosol] + L-alanylglycine [extracellular] -> ADP [cytosol] + Phosphate [cytosol] + H+ [cytosol] + L-alanylglycine [cytosol]. oligopeptide-transporting ATPase (EC 3.6.3.23, 3.A.1.5.-), encoded by 1245__SBML_DOT0SBML_DOT__peg_._89 or 1245__SBML_DOT0SBML_DOT__peg_._91 or 1245__SBML_DOT0SBML_DOT__peg_._90 or (1245__SBML_DOT0SBML_DOT__peg_._18 or 1245__SBML_DOT0SBML_DOT__peg_._2097 or 1245__SBML_DOT0SBML_DOT__peg_._538 or 1245__SBML_DOT0SBML_DOT__peg_._8 or 1245__SBML_DOT0SBML_DOT__peg_._93).
- H2O [cytosol] + ATP [cytosol] + ala-L-Thr-L [extracellular] -> ADP [cytosol] + Phosphate [cytosol] + H+ [cytosol] + ala-L-Thr-L [cytosol]. Dipeptide transport via ABC system (ala-thr) (EC 3.A.1.5.-), encoded by 1245__SBML_DOT0SBML_DOT__peg_._89 or 1245__SBML_DOT0SBML_DOT__peg_._91 or 1245__SBML_DOT0SBML_DOT__peg_._90 or (1245__SBML_DOT0SBML_DOT__peg_._18 or 1245__SBML_DOT0SBML_DOT__peg_._2097 or 1245__SBML_DOT0SBML_DOT__peg_._538 or 1245__SBML_DOT0SBML_DOT__peg_._8 or 1245__SBML_DOT0SBML_DOT__peg_._93).
- H2O [cytosol] + ATP [cytosol] + ala-L-glu-L [extracellular] -> ADP [cytosol] + Phosphate [cytosol] + H+ [cytosol] + ala-L-glu-L [cytosol]. Dipeptide transport via ABC system (ala-glu) (EC 3.A.1.5.-), encoded by 1245__SBML_DOT0SBML_DOT__peg_._89 or 1245__SBML_DOT0SBML_DOT__peg_._91 or 1245__SBML_DOT0SBML_DOT__peg_._90 or (1245__SBML_DOT0SBML_DOT__peg_._18 or 1245__SBML_DOT0SBML_DOT__peg_._2097 or 1245__SBML_DOT0SBML_DOT__peg_._538 or 1245__SBML_DOT0SBML_DOT__peg_._8 or 1245__SBML_DOT0SBML_DOT__peg_._93).
- Phosphoenolpyruvate [cytosol] + Salicin [extracellular] <-> Pyruvate [cytosol] + Salicin-6P [cytosol]. salicin transport via PEP:Pyr PTS, encoded by 1245__SBML_DOT0SBML_DOT__peg_._1106 and 1245__SBML_DOT0SBML_DOT__peg_._1106 and 1245__SBML_DOT0SBML_DOT__peg_._1106 and 1245__SBML_DOT0SBML_DOT__peg_._2078.
- Phosphoenolpyruvate [cytosol] + GLUM [extracellular] <-> Pyruvate [cytosol] + D-Glucosamine phosphate [cytosol]. D-glucosamine transport via PEP:Pyr PTS, encoded by 1245__SBML_DOT0SBML_DOT__peg_._2078.
- Phosphoenolpyruvate [cytosol] + D-Fructose [extracellular] <-> Pyruvate [cytosol] + D-fructose-1-phosphate [cytosol]. D-fructose transport via PEP:Pyr PTS, encoded by 1245__SBML_DOT0SBML_DOT__peg_._2078.
- Phosphoenolpyruvate [cytosol] + D-Mannitol [extracellular] <-> Pyruvate [cytosol] + D-mannitol-1-phosphate [cytosol]. mannitol transport via PEP:Pyr PTS, encoded by 1245__SBML_DOT0SBML_DOT__peg_._2078.
- Phosphoenolpyruvate [cytosol] + Maltose [extracellular] <-> Pyruvate [cytosol] + maltose-6-phosphate [cytosol]. maltose transport via PEP:Pyr PTS, encoded by 1245__SBML_DOT0SBML_DOT__peg_._2078.
- Phosphoenolpyruvate [cytosol] + Sucrose [extracellular] <-> Pyruvate [cytosol] + 6-Phosphosucrose [cytosol]. sucrose transport via PEP:Pyr PTS, encoded by 1245__SBML_DOT0SBML_DOT__peg_._2078 and 1245__SBML_DOT0SBML_DOT__peg_._484 and 1245__SBML_DOT0SBML_DOT__peg_._484.
- Phosphoenolpyruvate [cytosol] + Dulcose [extracellular] <-> Pyruvate [cytosol] + Galactitol 1-phosphate [cytosol]. Galactitol transport via PEP:Pyr PTS, encoded by 1245__SBML_DOT0SBML_DOT__peg_._2078.
- Phosphoenolpyruvate [cytosol] + N-Acetyl-D-glucosamine [extracellular] <-> Pyruvate [cytosol] + N-Acetyl-D-glucosamine 6-phosphate [cytosol]. N-Acetyl-D-glucosamine transport via PEP:Pyr PTS, encoded by 1245__SBML_DOT0SBML_DOT__peg_._2078.
- Phosphoenolpyruvate [cytosol] + Ursin [extracellular] <-> Pyruvate [cytosol] + Arbutin-6P [cytosol]. arbutin transport via PEP:Pyr PTS, encoded by 1245__SBML_DOT0SBML_DOT__peg_._1106 and 1245__SBML_DOT0SBML_DOT__peg_._1106 and 1245__SBML_DOT0SBML_DOT__peg_._1106 and 1245__SBML_DOT0SBML_DOT__peg_._2078.
- Phosphoenolpyruvate [cytosol] + Sorbitol [extracellular] <-> Pyruvate [cytosol] + Sorbitol 6-phosphate [cytosol]. D-sorbitol transport via PEP:Pyr PTS, encoded by 1245__SBML_DOT0SBML_DOT__peg_._2078.
- Phosphoenolpyruvate [cytosol] + D-Mannose [extracellular] <-> Pyruvate [cytosol] + D-mannose-6-phosphate [cytosol]. D-mannose transport via PEP:Pyr PTS, encoded by 1245__SBML_DOT0SBML_DOT__peg_._2065 or (1245__SBML_DOT0SBML_DOT__peg_._2066 and 1245__SBML_DOT0SBML_DOT__peg_._2067 and 1245__SBML_DOT0SBML_DOT__peg_._2067 and 1245__SBML_DOT0SBML_DOT__peg_._2078).
- D-Glucose [extracellular] + Phosphoenolpyruvate [cytosol] <-> Pyruvate [cytosol] + D-glucose-6-phosphate [cytosol]. D-glucose transport via PEP:Pyr PTS, encoded by 1245__SBML_DOT0SBML_DOT__peg_._700 or (1245__SBML_DOT0SBML_DOT__peg_._2078 and 1245__SBML_DOT0SBML_DOT__peg_._700).
- Phosphoenolpyruvate [cytosol] + TRHL [extracellular] <-> Pyruvate [cytosol] + Trehalose 6-phosphate [cytosol]. trehalose transport via PEP:Pyr PTS, encoded by 1245__SBML_DOT0SBML_DOT__peg_._2078 and 1245__SBML_DOT0SBML_DOT__peg_._701 and 1245__SBML_DOT0SBML_DOT__peg_._701.
- Phosphoenolpyruvate [cytosol] + CELB [extracellular] <-> Pyruvate [cytosol] + cellobiose 6-phoshate [cytosol]. cellobiose transport via PEP:Pyr PTS, encoded by ((1245__SBML_DOT0SBML_DOT__peg_._1142 or 1245__SBML_DOT0SBML_DOT__peg_._1153) and (1245__SBML_DOT0SBML_DOT__peg_._1144 or 1245__SBML_DOT0SBML_DOT__peg_._1152)) or (1245__SBML_DOT0SBML_DOT__peg_._1140 or 1245__SBML_DOT0SBML_DOT__peg_._1151).
- H2O [cytosol] + ATP [cytosol] + Cd2+ [cytosol] -> ADP [cytosol] + Phosphate [cytosol] + H+ [cytosol] + Cd2+ [extracellular]. Cadmium-translocating P-type ATPase (EC 3.6.3.3, 3.6.3.46, 3.A.3.-.-), encoded by 1245__SBML_DOT0SBML_DOT__peg_._270.
- H2O [cytosol] -> H2O [extracellular]. H2Ot5, no gene assigned.
- H+ [extracellular] + L-Arabinose [extracellular] <-> H+ [cytosol] + L-Arabinose [cytosol]. L-arabinose transport via proton symport, encoded by 1245__SBML_DOT0SBML_DOT__peg_._1057.
- H2O [cytosol] + ATP [cytosol] + Cys-Gly [extracellular] -> ADP [cytosol] + Phosphate [cytosol] + H+ [cytosol] + Cys-Gly [cytosol]. oligopeptide-transporting ATPase (EC 3.6.3.23, 3.A.1.5.-), encoded by 1245__SBML_DOT0SBML_DOT__peg_._89 or 1245__SBML_DOT0SBML_DOT__peg_._91 or 1245__SBML_DOT0SBML_DOT__peg_._90 or (1245__SBML_DOT0SBML_DOT__peg_._18 or 1245__SBML_DOT0SBML_DOT__peg_._2097 or 1245__SBML_DOT0SBML_DOT__peg_._538 or 1245__SBML_DOT0SBML_DOT__peg_._8 or 1245__SBML_DOT0SBML_DOT__peg_._93).
- H+ [extracellular] + GLCN [extracellular] <-> H+ [cytosol] + GLCN [cytosol]. D-gluconate transport via proton symport, reversible, encoded by 1245__SBML_DOT0SBML_DOT__peg_._1135 or 1245__SBML_DOT0SBML_DOT__peg_._745.
- NH3 [extracellular] <-> NH3 [cytosol]. Ammonia transport via diffusion, encoded by 1245__SBML_DOT0SBML_DOT__peg_._977.
- H2O [cytosol] + ATP [cytosol] + Ni2+ [extracellular] -> ADP [cytosol] + Phosphate [cytosol] + H+ [cytosol] + Ni2+ [cytosol]. nickel transport via ABC system (EC 3.6.3.24, 7.2.2.i), encoded by 1245__SBML_DOT0SBML_DOT__peg_._188.
- H2O [cytosol] + ATP [cytosol] + hexanesulfonate [extracellular] -> ADP [cytosol] + Phosphate [cytosol] + H+ [cytosol] + hexanesulfonate [cytosol]. hexanesulfonate transport via ABC system, encoded by 1245__SBML_DOT0SBML_DOT__peg_._1339 and 1245__SBML_DOT0SBML_DOT__peg_._1340 and 1245__SBML_DOT0SBML_DOT__peg_._1341.
- H2O [cytosol] + ATP [cytosol] + Fe2+ [extracellular] -> ADP [cytosol] + Phosphate [cytosol] + H+ [cytosol] + Fe2+ [cytosol]. iron (II) transport via ABC system, encoded by 1245__SBML_DOT0SBML_DOT__peg_._482.
- Nicotinamide ribonucleotide [extracellular] <-> Nicotinamide ribonucleotide [cytosol]. NMN permease, encoded by 1245__SBML_DOT0SBML_DOT__peg_._1818.
- H2O [cytosol] + ATP [cytosol] + Gly-Met [extracellular] -> ADP [cytosol] + Phosphate [cytosol] + H+ [cytosol] + Gly-Met [cytosol]. oligopeptide-transporting ATPase (EC 3.6.3.23, 3.A.1.5.-), encoded by 1245__SBML_DOT0SBML_DOT__peg_._89 or 1245__SBML_DOT0SBML_DOT__peg_._91 or 1245__SBML_DOT0SBML_DOT__peg_._90 or (1245__SBML_DOT0SBML_DOT__peg_._18 or 1245__SBML_DOT0SBML_DOT__peg_._2097 or 1245__SBML_DOT0SBML_DOT__peg_._538 or 1245__SBML_DOT0SBML_DOT__peg_._8 or 1245__SBML_DOT0SBML_DOT__peg_._93).
- H2O [cytosol] + ATP [cytosol] + Phosphate [extracellular] <-> ADP [cytosol] + 2 Phosphate [cytosol] + H+ [cytosol]. phosphate-transporting ATPase (EC 3.6.3.27, 3.A.1.7.-, 7.3.2.1), encoded by (1245__SBML_DOT0SBML_DOT__peg_._778 or 1245__SBML_DOT0SBML_DOT__peg_._780) and (1245__SBML_DOT0SBML_DOT__peg_._783 or 1245__SBML_DOT0SBML_DOT__peg_._784) and 1245__SBML_DOT0SBML_DOT__peg_._781 and 1245__SBML_DOT0SBML_DOT__peg_._782.
- H2O [cytosol] + ATP [cytosol] + L-Methionine [extracellular] -> ADP [cytosol] + Phosphate [cytosol] + L-Methionine [cytosol] + H+ [cytosol]. nonpolar-amino-acid-transporting ATPase (EC 3.6.3.22), encoded by (1245__SBML_DOT0SBML_DOT__peg_._341 or 1245__SBML_DOT0SBML_DOT__peg_._621 or 1245__SBML_DOT0SBML_DOT__peg_._622) and 1245__SBML_DOT0SBML_DOT__peg_._618.
- 0.5 O2 [cytosol] + 2.5 H+ [cytosol] + Ubiquinol-8 [cytosol] -> H2O [cytosol] + 2.5 H+ [extracellular] + Ubiquinone-8 [cytosol]. cytochrome oxidase bo3 (ubiquinol-8: 2.5 protons), encoded by 1245__SBML_DOT0SBML_DOT__peg_._752 and 1245__SBML_DOT0SBML_DOT__peg_._753.
- H2O [cytosol] + ATP [cytosol] + Zn2+ [extracellular] -> ADP [cytosol] + Phosphate [cytosol] + Zn2+ [cytosol] + H+ [cytosol]. zinc transport via ABC system (EC 3.A.1.15.-, 7.2.2.s), encoded by 1245__SBML_DOT0SBML_DOT__peg_._1006 or 1245__SBML_DOT0SBML_DOT__peg_._1916.
- H2O [cytosol] + ATP [cytosol] + ala-L-asp-L [extracellular] -> ADP [cytosol] + Phosphate [cytosol] + H+ [cytosol] + ala-L-asp-L [cytosol]. oligopeptide-transporting ATPase (EC 3.6.3.23, 3.A.1.5.-), encoded by 1245__SBML_DOT0SBML_DOT__peg_._89 or 1245__SBML_DOT0SBML_DOT__peg_._91 or 1245__SBML_DOT0SBML_DOT__peg_._90 or (1245__SBML_DOT0SBML_DOT__peg_._18 or 1245__SBML_DOT0SBML_DOT__peg_._2097 or 1245__SBML_DOT0SBML_DOT__peg_._538 or 1245__SBML_DOT0SBML_DOT__peg_._8 or 1245__SBML_DOT0SBML_DOT__peg_._93).
- H2O [cytosol] + ATP [cytosol] + ethanesulfonate [extracellular] -> ADP [cytosol] + Phosphate [cytosol] + H+ [cytosol] + ethanesulfonate [cytosol]. ethanesulfonate transport via ABC system, encoded by 1245__SBML_DOT0SBML_DOT__peg_._1339 and 1245__SBML_DOT0SBML_DOT__peg_._1340 and 1245__SBML_DOT0SBML_DOT__peg_._1341.
- H2O [cytosol] + ATP [cytosol] + Taurine [extracellular] -> ADP [cytosol] + Phosphate [cytosol] + H+ [cytosol] + Taurine [cytosol]. ATP phosphohydrolase (taurine-importing) (EC 3.6.3.36, 3.A.1.17.-), encoded by 1245__SBML_DOT0SBML_DOT__peg_._1339 and 1245__SBML_DOT0SBML_DOT__peg_._1340 and 1245__SBML_DOT0SBML_DOT__peg_._1341.
- H2O [cytosol] + ATP [cytosol] + Gly-Phe [extracellular] -> ADP [cytosol] + Phosphate [cytosol] + H+ [cytosol] + Gly-Phe [cytosol]. Gly-Phe ABC transporters (EC 3.A.1.5.-), encoded by 1245__SBML_DOT0SBML_DOT__peg_._89 or 1245__SBML_DOT0SBML_DOT__peg_._91 or 1245__SBML_DOT0SBML_DOT__peg_._90 or (1245__SBML_DOT0SBML_DOT__peg_._18 or 1245__SBML_DOT0SBML_DOT__peg_._2097 or 1245__SBML_DOT0SBML_DOT__peg_._538 or 1245__SBML_DOT0SBML_DOT__peg_._8 or 1245__SBML_DOT0SBML_DOT__peg_._93).
- H+ [extracellular] + Xylose [extracellular] <-> H+ [cytosol] + Xylose [cytosol]. D-xylose transport in via proton symport, encoded by 1245__SBML_DOT0SBML_DOT__peg_._1057 or 1245__SBML_DOT0SBML_DOT__peg_._1113 or 1245__SBML_DOT0SBML_DOT__peg_._347.
- H2O [cytosol] + ATP [cytosol] + D-Methionine [extracellular] -> ADP [cytosol] + Phosphate [cytosol] + H+ [cytosol] + D-Methionine [cytosol]. D-methionine transport via ABC system (EC 7.4.2.j), encoded by (1245__SBML_DOT0SBML_DOT__peg_._341 or 1245__SBML_DOT0SBML_DOT__peg_._621 or 1245__SBML_DOT0SBML_DOT__peg_._622) and 1245__SBML_DOT0SBML_DOT__peg_._618.
- H2O [cytosol] + ATP [cytosol] + Gly-Cys [extracellular] -> ADP [cytosol] + Phosphate [cytosol] + H+ [cytosol] + Gly-Cys [cytosol]. Gly-Cys ABC transporters (EC 3.A.1.5.-), encoded by 1245__SBML_DOT0SBML_DOT__peg_._89 or 1245__SBML_DOT0SBML_DOT__peg_._91 or 1245__SBML_DOT0SBML_DOT__peg_._90 or (1245__SBML_DOT0SBML_DOT__peg_._18 or 1245__SBML_DOT0SBML_DOT__peg_._2097 or 1245__SBML_DOT0SBML_DOT__peg_._538 or 1245__SBML_DOT0SBML_DOT__peg_._8 or 1245__SBML_DOT0SBML_DOT__peg_._93).
- H+ [extracellular] + XAN [extracellular] <-> H+ [cytosol] + XAN [cytosol]. Xanthine ion-coupled transport (EC 2.A.40.-.-), encoded by 1245__SBML_DOT0SBML_DOT__peg_._1145.
- H2O [cytosol] + ATP [cytosol] + Gly-Gln [extracellular] -> ADP [cytosol] + Phosphate [cytosol] + H+ [cytosol] + Gly-Gln [cytosol]. oligopeptide-transporting ATPase (EC 3.6.3.23, 3.A.1.5.-), encoded by 1245__SBML_DOT0SBML_DOT__peg_._89 or 1245__SBML_DOT0SBML_DOT__peg_._91 or 1245__SBML_DOT0SBML_DOT__peg_._90 or (1245__SBML_DOT0SBML_DOT__peg_._18 or 1245__SBML_DOT0SBML_DOT__peg_._2097 or 1245__SBML_DOT0SBML_DOT__peg_._538 or 1245__SBML_DOT0SBML_DOT__peg_._8 or 1245__SBML_DOT0SBML_DOT__peg_._93).
- H+ [extracellular] + Riboflavin [extracellular] <-> H+ [cytosol] + Riboflavin [cytosol]. riboflavin transport in via proton symport, encoded by 1245__SBML_DOT0SBML_DOT__peg_._1531.
- H+ [extracellular] + Galactose [extracellular] <-> H+ [cytosol] + Galactose [cytosol]. D-galactose transport in via proton symport, encoded by 1245__SBML_DOT0SBML_DOT__peg_._1057.
- H2O [cytosol] + ATP [cytosol] + K+ [extracellular] -> ADP [cytosol] + Phosphate [cytosol] + H+ [cytosol] + K+ [cytosol]. K(+)-importing ATPase (EC 3.6.3.10, 3.6.3.12, 7.2.2.d), encoded by 1245__SBML_DOT0SBML_DOT__peg_._1486 or (1245__SBML_DOT0SBML_DOT__peg_._1487 or 1245__SBML_DOT0SBML_DOT__peg_._1488) or 1245__SBML_DOT0SBML_DOT__peg_._1485.
- H2O [cytosol] + ATP [cytosol] + Isethionate [extracellular] -> ADP [cytosol] + Phosphate [cytosol] + H+ [cytosol] + Isethionate [cytosol]. Isethionate transport via ABC system, encoded by 1245__SBML_DOT0SBML_DOT__peg_._1339 and 1245__SBML_DOT0SBML_DOT__peg_._1340 and 1245__SBML_DOT0SBML_DOT__peg_._1341.
- H2O [cytosol] + ATP [cytosol] + butanesulfonate [extracellular] -> ADP [cytosol] + Phosphate [cytosol] + H+ [cytosol] + butanesulfonate [cytosol]. butanesulfonate transport via ABC system, encoded by 1245__SBML_DOT0SBML_DOT__peg_._1339 and 1245__SBML_DOT0SBML_DOT__peg_._1340 and 1245__SBML_DOT0SBML_DOT__peg_._1341.
- L-Lysine [extracellular] + H+ [extracellular] <-> L-Lysine [cytosol] + H+ [cytosol]. L-lysine reversible transport via proton symport, encoded by 1245__SBML_DOT0SBML_DOT__peg_._14.
- H2O [cytosol] + ATP [cytosol] + Gly-Tyr [extracellular] -> ADP [cytosol] + Phosphate [cytosol] + H+ [cytosol] + Gly-Tyr [cytosol]. Gly-Try ABC transporters (EC 3.A.1.5.-), encoded by 1245__SBML_DOT0SBML_DOT__peg_._89 or 1245__SBML_DOT0SBML_DOT__peg_._91 or 1245__SBML_DOT0SBML_DOT__peg_._90 or (1245__SBML_DOT0SBML_DOT__peg_._18 or 1245__SBML_DOT0SBML_DOT__peg_._2097 or 1245__SBML_DOT0SBML_DOT__peg_._538 or 1245__SBML_DOT0SBML_DOT__peg_._8 or 1245__SBML_DOT0SBML_DOT__peg_._93).
- H2O [cytosol] + ATP [cytosol] + fe3 [extracellular] -> ADP [cytosol] + Phosphate [cytosol] + H+ [cytosol] + fe3 [cytosol]. ATP phosphohydrolase (ferric-ion-transporting) (EC 3.6.3.30, 7.2.2.e), no gene assigned.
- H+ [cytosol] + Na+ [extracellular] <-> H+ [extracellular] + Na+ [cytosol]. Proton sodium antiport, encoded by (1245__SBML_DOT0SBML_DOT__peg_._1876 or 1245__SBML_DOT0SBML_DOT__peg_._2165 or 1245__SBML_DOT0SBML_DOT__peg_._688 or 1245__SBML_DOT0SBML_DOT__peg_._689 or 1245__SBML_DOT0SBML_DOT__peg_._739) or (1245__SBML_DOT0SBML_DOT__peg_._1876 or 1245__SBML_DOT0SBML_DOT__peg_._2165 or 1245__SBML_DOT0SBML_DOT__peg_._688 or 1245__SBML_DOT0SBML_DOT__peg_._689 or 1245__SBML_DOT0SBML_DOT__peg_._739).
- Mn2+ [extracellular] + H+ [extracellular] -> Mn2+ [cytosol] + H+ [cytosol]. manganese transport in via proton symport (EC 2.A.55.-.-), encoded by 1245__SBML_DOT0SBML_DOT__peg_._535.
- Co2+ [cytosol] <-> Co2+ [extracellular]. cobalt transport in/out via permease (no H+), encoded by 1245__SBML_DOT0SBML_DOT__peg_._2177 or 1245__SBML_DOT0SBML_DOT__peg_._227.
- H2O [cytosol] + ATP [cytosol] + L-Methionine S-oxide [extracellular] -> ADP [cytosol] + Phosphate [cytosol] + H+ [cytosol] + L-Methionine S-oxide [cytosol]. L-methionine S-oxide transport via ABC system, encoded by (1245__SBML_DOT0SBML_DOT__peg_._341 or 1245__SBML_DOT0SBML_DOT__peg_._621 or 1245__SBML_DOT0SBML_DOT__peg_._622) and 1245__SBML_DOT0SBML_DOT__peg_._618.
- Cl- [cytosol] <-> Cl- [extracellular]. chlorideion transport out via diffusion, encoded by 1245__SBML_DOT0SBML_DOT__peg_._1001.
- H2O [cytosol] + ATP [cytosol] + Hg2+ [cytosol] -> ADP [cytosol] + Phosphate [cytosol] + H+ [cytosol] + Hg2+ [extracellular]. Mercury (Hg+2) ABC transporter, encoded by 1245__SBML_DOT0SBML_DOT__peg_._270.
- H2O [cytosol] + ATP [cytosol] + Ala-Leu [extracellular] -> ADP [cytosol] + Phosphate [cytosol] + H+ [cytosol] + Ala-Leu [cytosol]. oligopeptide-transporting ATPase (EC 3.6.3.23, 3.A.1.5.-), encoded by 1245__SBML_DOT0SBML_DOT__peg_._89 or 1245__SBML_DOT0SBML_DOT__peg_._91 or 1245__SBML_DOT0SBML_DOT__peg_._90 or (1245__SBML_DOT0SBML_DOT__peg_._18 or 1245__SBML_DOT0SBML_DOT__peg_._2097 or 1245__SBML_DOT0SBML_DOT__peg_._538 or 1245__SBML_DOT0SBML_DOT__peg_._8 or 1245__SBML_DOT0SBML_DOT__peg_._93).
- H2O [cytosol] + ATP [cytosol] + L-Cysteate [extracellular] -> ADP [cytosol] + Phosphate [cytosol] + H+ [cytosol] + L-Cysteate [cytosol]. cysteate transport via ABC system, encoded by 1245__SBML_DOT0SBML_DOT__peg_._1339 and 1245__SBML_DOT0SBML_DOT__peg_._1340 and 1245__SBML_DOT0SBML_DOT__peg_._1341.
- H2O [cytosol] + ATP [cytosol] + gly-asp-L [extracellular] -> ADP [cytosol] + Phosphate [cytosol] + H+ [cytosol] + gly-asp-L [cytosol]. oligopeptide-transporting ATPase (EC 3.6.3.23), encoded by 1245__SBML_DOT0SBML_DOT__peg_._89 or 1245__SBML_DOT0SBML_DOT__peg_._91 or 1245__SBML_DOT0SBML_DOT__peg_._90 or (1245__SBML_DOT0SBML_DOT__peg_._18 or 1245__SBML_DOT0SBML_DOT__peg_._2097 or 1245__SBML_DOT0SBML_DOT__peg_._538 or 1245__SBML_DOT0SBML_DOT__peg_._8 or 1245__SBML_DOT0SBML_DOT__peg_._93).
- H2O [cytosol] + ATP [cytosol] + MOPS [extracellular] -> ADP [cytosol] + Phosphate [cytosol] + H+ [cytosol] + MOPS [cytosol]. MOPS transport via ABC system, encoded by 1245__SBML_DOT0SBML_DOT__peg_._1339 and 1245__SBML_DOT0SBML_DOT__peg_._1340 and 1245__SBML_DOT0SBML_DOT__peg_._1341.
- 0.5 O2 [cytosol] + 2 H+ [cytosol] + Menaquinol 8 [cytosol] -> H2O [cytosol] + 2 H+ [extracellular] + Menaquinone 8 [cytosol]. cytochrome oxidase bd (menaquinol-8: 2 protons), encoded by 1245__SBML_DOT0SBML_DOT__peg_._752 or 1245__SBML_DOT0SBML_DOT__peg_._753.
- H+ [extracellular] + HYXN [extracellular] <-> H+ [cytosol] + HYXN [cytosol]. Hypoxanthine ion-coupled transport, encoded by 1245__SBML_DOT0SBML_DOT__peg_._1904 or 1245__SBML_DOT0SBML_DOT__peg_._605.
- H2O [cytosol] + ATP [cytosol] + Sulfoacetate [extracellular] -> ADP [cytosol] + Phosphate [cytosol] + H+ [cytosol] + Sulfoacetate [cytosol]. sulfoacetate transport via ABC system, encoded by 1245__SBML_DOT0SBML_DOT__peg_._1339 and 1245__SBML_DOT0SBML_DOT__peg_._1340 and 1245__SBML_DOT0SBML_DOT__peg_._1341.
- H2O [cytosol] + ATP [cytosol] + gly-pro-L [extracellular] -> ADP [cytosol] + Phosphate [cytosol] + H+ [cytosol] + gly-pro-L [cytosol]. Dipeptide transport via ABC system (gly-pro-L) (EC 3.A.1.5.-), encoded by 1245__SBML_DOT0SBML_DOT__peg_._89 or 1245__SBML_DOT0SBML_DOT__peg_._91 or 1245__SBML_DOT0SBML_DOT__peg_._90 or (1245__SBML_DOT0SBML_DOT__peg_._18 or 1245__SBML_DOT0SBML_DOT__peg_._2097 or 1245__SBML_DOT0SBML_DOT__peg_._538 or 1245__SBML_DOT0SBML_DOT__peg_._8 or 1245__SBML_DOT0SBML_DOT__peg_._93).
- H2O [cytosol] + ATP [cytosol] + Gly-Leu [extracellular] -> ADP [cytosol] + Phosphate [cytosol] + H+ [cytosol] + Gly-Leu [cytosol]. Gly-Leu ABC transporters (EC 3.A.1.5.-), encoded by 1245__SBML_DOT0SBML_DOT__peg_._89 or 1245__SBML_DOT0SBML_DOT__peg_._91 or 1245__SBML_DOT0SBML_DOT__peg_._90 or (1245__SBML_DOT0SBML_DOT__peg_._18 or 1245__SBML_DOT0SBML_DOT__peg_._2097 or 1245__SBML_DOT0SBML_DOT__peg_._538 or 1245__SBML_DOT0SBML_DOT__peg_._8 or 1245__SBML_DOT0SBML_DOT__peg_._93).
- H2O [cytosol] + ATP [cytosol] + BIOT [extracellular] -> ADP [cytosol] + Phosphate [cytosol] + H+ [cytosol] + BIOT [cytosol]. Biotin ABC transporter, encoded by 1245__SBML_DOT0SBML_DOT__peg_._497.
- H2O [cytosol] + ATP [cytosol] + Mn2+ [extracellular] -> ADP [cytosol] + Phosphate [cytosol] + Mn2+ [cytosol] + H+ [cytosol]. ABC-type manganese permease complex (EC 3.6.3.35, 3.A.1.15.-, 7.2.2.c), encoded by 1245__SBML_DOT0SBML_DOT__peg_._1162 and 1245__SBML_DOT0SBML_DOT__peg_._1164.
- O2 [extracellular] <-> O2 [cytosol]. O2 transport via diffusion, no gene assigned.
- H2O [cytosol] + ATP [cytosol] + gly-glu-L [extracellular] -> ADP [cytosol] + Phosphate [cytosol] + H+ [cytosol] + gly-glu-L [cytosol]. Dipeptide transport via ABC system (gly-glu), encoded by 1245__SBML_DOT0SBML_DOT__peg_._89 or 1245__SBML_DOT0SBML_DOT__peg_._91 or 1245__SBML_DOT0SBML_DOT__peg_._90 or (1245__SBML_DOT0SBML_DOT__peg_._18 or 1245__SBML_DOT0SBML_DOT__peg_._2097 or 1245__SBML_DOT0SBML_DOT__peg_._538 or 1245__SBML_DOT0SBML_DOT__peg_._8 or 1245__SBML_DOT0SBML_DOT__peg_._93).
- H2O [cytosol] + ATP [cytosol] + methanesulfonate [extracellular] -> ADP [cytosol] + Phosphate [cytosol] + H+ [cytosol] + methanesulfonate [cytosol]. methanesulfonate transport via ABC system, encoded by 1245__SBML_DOT0SBML_DOT__peg_._1339 and 1245__SBML_DOT0SBML_DOT__peg_._1340 and 1245__SBML_DOT0SBML_DOT__peg_._1341.
- H2O [cytosol] + ATP [cytosol] + Ala-Gln [extracellular] -> ADP [cytosol] + Phosphate [cytosol] + H+ [cytosol] + Ala-Gln [cytosol]. oligopeptide-transporting ATPase (EC 3.6.3.23, 3.A.1.5.-), encoded by 1245__SBML_DOT0SBML_DOT__peg_._89 or 1245__SBML_DOT0SBML_DOT__peg_._91 or 1245__SBML_DOT0SBML_DOT__peg_._90 or (1245__SBML_DOT0SBML_DOT__peg_._18 or 1245__SBML_DOT0SBML_DOT__peg_._2097 or 1245__SBML_DOT0SBML_DOT__peg_._538 or 1245__SBML_DOT0SBML_DOT__peg_._8 or 1245__SBML_DOT0SBML_DOT__peg_._93).
- H+ [extracellular] + Uracil [extracellular] <-> H+ [cytosol] + Uracil [cytosol]. Uracil permease (EC 2.A.40.-.-), encoded by 1245__SBML_DOT0SBML_DOT__peg_._37.
- H2O [cytosol] + ATP [cytosol] + met-L-ala-L [extracellular] -> ADP [cytosol] + Phosphate [cytosol] + H+ [cytosol] + met-L-ala-L [cytosol]. Dipeptide transport via ABC system (met-ala) (EC 3.A.1.5.-), encoded by 1245__SBML_DOT0SBML_DOT__peg_._89 or 1245__SBML_DOT0SBML_DOT__peg_._91 or 1245__SBML_DOT0SBML_DOT__peg_._90 or (1245__SBML_DOT0SBML_DOT__peg_._18 or 1245__SBML_DOT0SBML_DOT__peg_._2097 or 1245__SBML_DOT0SBML_DOT__peg_._538 or 1245__SBML_DOT0SBML_DOT__peg_._8 or 1245__SBML_DOT0SBML_DOT__peg_._93).
- H2O [cytosol] + ATP [cytosol] + gly-asn-L [extracellular] -> ADP [cytosol] + Phosphate [cytosol] + H+ [cytosol] + gly-asn-L [cytosol]. Dipeptide transport via ABC system (gly-asn) (EC 3.A.1.5.-), encoded by 1245__SBML_DOT0SBML_DOT__peg_._89 or 1245__SBML_DOT0SBML_DOT__peg_._91 or 1245__SBML_DOT0SBML_DOT__peg_._90 or (1245__SBML_DOT0SBML_DOT__peg_._18 or 1245__SBML_DOT0SBML_DOT__peg_._2097 or 1245__SBML_DOT0SBML_DOT__peg_._538 or 1245__SBML_DOT0SBML_DOT__peg_._8 or 1245__SBML_DOT0SBML_DOT__peg_._93).
- H2O [cytosol] + ATP [cytosol] + Ala-His [extracellular] -> ADP [cytosol] + Phosphate [cytosol] + H+ [cytosol] + Ala-His [cytosol]. oligopeptide-transporting ATPase (EC 3.6.3.23, 3.A.1.5.-), encoded by 1245__SBML_DOT0SBML_DOT__peg_._89 or 1245__SBML_DOT0SBML_DOT__peg_._91 or 1245__SBML_DOT0SBML_DOT__peg_._90 or (1245__SBML_DOT0SBML_DOT__peg_._18 or 1245__SBML_DOT0SBML_DOT__peg_._2097 or 1245__SBML_DOT0SBML_DOT__peg_._538 or 1245__SBML_DOT0SBML_DOT__peg_._8 or 1245__SBML_DOT0SBML_DOT__peg_._93).
- H2O [cytosol] + ATP [cytosol] + Thiamin [extracellular] -> ADP [cytosol] + Phosphate [cytosol] + H+ [cytosol] + Thiamin [cytosol]. thiamine transport via ABC system (EC 7.6.2.p), encoded by (1245__SBML_DOT0SBML_DOT__peg_._1850 or 1245__SBML_DOT0SBML_DOT__peg_._967) and (1245__SBML_DOT0SBML_DOT__peg_._1851 or 1245__SBML_DOT0SBML_DOT__peg_._968).
- H+ [extracellular] + L-Inositol [extracellular] <-> H+ [cytosol] + L-Inositol [cytosol]. Myo-inositol transporter 1, encoded by 1245__SBML_DOT0SBML_DOT__peg_._1073.
- CO2 [extracellular] <-> CO2 [cytosol]. CO2 transporter via diffusion, no gene assigned.
- H+ [extracellular] + Folate [extracellular] -> H+ [cytosol] + Folate [cytosol]. folate transport via proton simport, no gene assigned.
- H+ [extracellular] + ocdca [extracellular] -> H+ [cytosol] + ocdca [cytosol]. Octadecanoate transport via proton symport, no gene assigned.
- H+ [extracellular] + L-Isoleucine [extracellular] -> H+ [cytosol] + L-Isoleucine [cytosol]. Branched chain amino acid:H+ symporter (Isoleucine), no gene assigned.
- Sulfate [extracellular] + H+ [extracellular] -> Sulfate [cytosol] + H+ [cytosol]. sulfate transport in via proton symport (EC 2.A.53.-.-), no gene assigned.
- H2O [cytosol] + ATP [cytosol] + Heme [extracellular] -> ADP [cytosol] + Phosphate [cytosol] + Heme [cytosol] + H+ [cytosol]. Heme transport via ABC system, no gene assigned.
- PAN [extracellular] + Na+ [extracellular] -> PAN [cytosol] + Na+ [cytosol]. Pantothenate sodium symporter, no gene assigned.
- Ca2+ [extracellular] + H+ [cytosol] -> Ca2+ [cytosol] + H+ [extracellular]. calcium transport in/out via proton antiporter (EC 2.A.19.-.-), no gene assigned.
- CoA [extracellular] -> CoA [cytosol]. CoA transporter, no gene assigned.
- H2O [cytosol] + ATP [cytosol] + Spermidine [extracellular] -> ADP [cytosol] + Phosphate [cytosol] + H+ [cytosol] + Spermidine [cytosol]. spermidine transport via ABC system (EC 3.6.3.31), no gene assigned.
- Lanosterol [extracellular] -> Lanosterol [cytosol]. ATP-dependent permease AUS1, no gene assigned.
- Menaquinone 7 [extracellular] -> Menaquinone 7 [cytosol]. Menaquinone transport, no gene assigned.
- H2O [cytosol] + ATP [cytosol] + Cu2+ [extracellular] -> ADP [cytosol] + Phosphate [cytosol] + Cu2+ [cytosol] + H+ [cytosol]. Copper transport via ABC system, encoded by 1245__SBML_DOT0SBML_DOT__peg_._270.
- H2O [cytosol] + ATP [cytosol] + Cu2+ [cytosol] -> ADP [cytosol] + Phosphate [cytosol] + Cu2+ [extracellular] + H+ [cytosol]. Copper-transporting ATPase (EC 3.6.3.-, 3.6.3.4, 3.A.3.-.-), encoded by 1245__SBML_DOT0SBML_DOT__peg_._270.
- H2O [cytosol] + ATP [cytosol] + Mg [extracellular] -> ADP [cytosol] + Phosphate [cytosol] + H+ [cytosol] + Mg [cytosol]. Mg2+-importing ATPase (EC 3.6.3.2, 7.2.2.m), no gene assigned.
- Mg [cytosol] <-> Mg [extracellular]. magnesium transport in/out via permease (no H+) (EC 1.A.35.-.-), encoded by 1245__SBML_DOT0SBML_DOT__peg_._2177 or 1245__SBML_DOT0SBML_DOT__peg_._227.

Subsystem: Transport